One subsystem of KBase model GCF_001558935.1, a genome-scale metabolic model of Citrobacter amalonaticus: 12 reactions and 11 genes.
The model file names no subsystems; reactions are grouped by the subsystem or pathway that their identifiers have in BiGG, VMH, KEGG or MetaCyc, so a group may be only a fragment of its pathway.

reaction | equation | compartment | EC | gene rule | PMID
ATP:pantothenate 4'-phosphotransferase | ATP + PAN <=> ADP + H+ + 4-phosphopantothenate | cytosol | 2.7.1.33 | AL524_RS04710 | -
(R)-4'-Phosphopantothenate:L-cysteine ligase | CTP + L-Cysteine + 4-phosphopantothenate => PPi + CMP + 2 H+ + (R)-4'-Phosphopantothenoyl-L-cysteine | cytosol | 6.3.2.5 | AL524_RS02455 | -
N-[(R)-4'-Phosphopantothenoyl]-L-cysteine carboxy-lyase | H+ + (R)-4'-Phosphopantothenoyl-L-cysteine => CO2 + Phosphopantetheine | cytosol | 4.1.1.36 | AL524_RS02455 | -
ATP:pantetheine-4'-phosphate adenylyltransferase | ATP + Phosphopantetheine <=> PPi + Dephospho-CoA | cytosol | 2.7.7.3 | AL524_RS02430 | -
ATP:dephospho-CoA 3'-phosphotransferase | ATP + Dephospho-CoA => ADP + CoA + H+ | cytosol | 2.7.1.24 | AL524_RS22155 | -
(R)-4'-Phosphopantothenate:L-cysteine ligase | ATP + L-Cysteine + 4-phosphopantothenate => PPi + AMP + 2 H+ + (R)-4'-Phosphopantothenoyl-L-cysteine | cytosol | 6.3.2.5, 6.3.2.51 | AL524_RS02455 | -
(R)-Pantoate:NADP+ 2-oxidoreductase | NADP + Pantoate <=> NADPH + H+ + 2-Dehydropantoate | cytosol | 1.1.1.169 | AL524_RS03410 or AL524_RS20985 | -
5,10-Methylenetetrahydrofolate:3-methyl-2-oxobutanoate hydroxymethyltransferase | H2O + 3-Methyl-2-oxobutanoate + 5-10-Methylenetetrahydrofolate <=> Tetrahydrofolate + 2-Dehydropantoate | cytosol | 2.1.2.11 | AL524_RS21955 | -
2,3-Dihydroxy-3-methylbutanoate:NADP+ oxidoreductase (isomerizing) | NADPH + H+ + ALCTT <=> NADP + 2,3-Dihydroxy-isovalerate | cytosol | 1.1.1.86 | AL524_RS03410 | -
2,3-Dihydroxy-3-methylbutanoate hydro-lyase | 2,3-Dihydroxy-isovalerate => H2O + 3-Methyl-2-oxobutanoate | cytosol | 4.2.1.9 | AL524_RS22590 and AL524_RS03365 | -
[Acyl-carrier-protein] 4'-pantetheine-phosphohydrolase | H2O + ACP => 2 H+ + Phosphopantetheine + apo-ACP | cytosol | 3.1.4.14 | AL524_RS21115 | -
CoA:apo-[acyl-carrier-protein] pantetheinephosphotransferase | CoA + apo-ACP <=> Adenosine 3-5-bisphosphate + ACP | cytosol | 2.7.8.-, 2.7.8.7 | AL524_RS09400 | -

Genes: AL524_RS02455, AL524_RS22590, AL524_RS03365, AL524_RS22155, AL524_RS02430, AL524_RS21115, AL524_RS09400, AL524_RS04710, AL524_RS03410, AL524_RS20985, AL524_RS21955

Subsystem: Pantothenate and CoA biosynthesis